A KEGG organism pathway
Organism: Cellulomonas sp. PSBB021 (Prokaryotes > Bacteria > Actinomycetota > Cellulomonas)
Derived from the reference map by orthology, which does not show that the pathway is active here.

[Reaction sequence 1]
1. 5-Phospho-alpha-D-ribose 1-diphosphate <=> 1-(5-Phospho-D-ribosyl)-ATP. 1-(5-Phospho-D-ribosyl)-ATP + Diphosphate <=> ATP + 5-Phospho-alpha-D-ribose 1-diphosphate (R01071, EC 2.4.2.17). Catalysed by ATP phosphoribosyltransferase: CBP52_04520.
2. 1-(5-Phospho-D-ribosyl)-ATP => Phosphoribosyl-AMP. 1-(5-Phospho-D-ribosyl)-ATP + H2O <=> Phosphoribosyl-AMP + Diphosphate (R04035, EC 3.6.1.31). Catalysed by phosphoribosyl-ATP pyrophosphohydrolase: CBP52_04515.
3. Phosphoribosyl-AMP => 5-(5-Phospho-D-ribosylaminoformimino)-1-(5-phosphoribosyl)-imidazole-4-carboxamide. Phosphoribosyl-AMP + H2O <=> 5-(5-Phospho-D-ribosylaminoformimino)-1-(5-phosphoribosyl)-imidazole-4-carboxamide (R04037, EC 3.5.4.19). Catalysed by phosphoribosyl-AMP cyclohydrolase: CBP52_04210.
4. 5-(5-Phospho-D-ribosylaminoformimino)-1-(5-phosphoribosyl)-imidazole-4-carboxamide <=> N-(5'-Phospho-D-1'-ribulosylformimino)-5-amino-1-(5''-phospho-D-ribosyl)-4-imidazolecarboxamide (R04640, EC 5.3.1.16). Catalysed by phosphoribosyl isomerase A: CBP52_03455.
5. N-(5'-Phospho-D-1'-ribulosylformimino)-5-amino-1-(5''-phospho-D-ribosyl)-4-imidazolecarboxamide => D-erythro-1-(Imidazol-4-yl)glycerol 3-phosphate. N-(5'-Phospho-D-1'-ribulosylformimino)-5-amino-1-(5''-phospho-D-ribosyl)-4-imidazolecarboxamide + L-Glutamine <=> D-erythro-1-(Imidazol-4-yl)glycerol 3-phosphate + 1-(5'-Phosphoribosyl)-5-amino-4-imidazolecarboxamide + L-Glutamate (R04558, EC 4.3.2.10). Catalysed by imidazole glycerol-phosphate synthase subunit HisF: CBP52_04190; imidazole glycerol-phosphate synthase subunit HisH: CBP52_03450.
6. D-erythro-1-(Imidazol-4-yl)glycerol 3-phosphate => 3-(Imidazol-4-yl)-2-oxopropyl phosphate. D-erythro-1-(Imidazol-4-yl)glycerol 3-phosphate <=> 3-(Imidazol-4-yl)-2-oxopropyl phosphate + H2O (R03457, EC 4.2.1.19). Catalysed by imidazoleglycerol-phosphate dehydratase: CBP52_03435.
7. 3-(Imidazol-4-yl)-2-oxopropyl phosphate <=> L-Histidinol phosphate. L-Histidinol phosphate + 2-Oxoglutarate <=> 3-(Imidazol-4-yl)-2-oxopropyl phosphate + L-Glutamate (R03243, EC 2.6.1.9). Catalysed by histidinol-phosphate aminotransferase: CBP52_13320, CBP52_03430.
8. L-Histidinol phosphate => L-Histidinol. L-Histidinol phosphate + H2O <=> L-Histidinol + Orthophosphate (R03013, EC 3.1.3.15). Catalysed by histidinol-phosphatase: CBP52_01485.
9. L-Histidinol => L-Histidinal. L-Histidinol + NAD+ <=> L-Histidinal + NADH + H+ (R03012, EC 1.1.1.23). Catalysed by histidinol dehydrogenase: CBP52_03425.
10. L-Histidinal => L-Histidine. L-Histidinal + H2O + NAD+ <=> L-Histidine + NADH + H+ (R01163, EC 1.1.1.23). Catalysed by histidinol dehydrogenase: CBP52_03425.

The pathway described above: Histidine metabolism - Cellulomonas sp. PSBB021
KEGG pathway cez00340
Class: Metabolism > Amino acid metabolism

[Modules complete in this genome]
- Histidine biosynthesis, PRPP => histidine (M00026)
